# Fatty acid metabolism - Lysobacter enzymogenes M497-1
KEGG pathway lem01212
Organism: Lysobacter enzymogenes M497-1 (Prokaryotes > Bacteria > other Gammaproteobacteria > Lysobacter)
Derived from the reference map by orthology, which does not show that the pathway is active here.
Class: Pathway map

[Fatty acid biosynthesis, elongation (module M00083, complete in this genome)]
(1) Acetyl-[acyl-carrier protein] + Malonyl-[acyl-carrier protein] => Acetoacetyl-[acp]. Acetyl-[acyl-carrier protein] + Malonyl-[acyl-carrier protein] <=> Acetoacetyl-[acp] + CO2 + Acyl-carrier protein (R04355, EC 2.3.1.179, 2.3.1.41). Catalysed by 3-oxoacyl-[acyl-carrier-protein] synthase I: LEN_0472; 3-oxoacyl-[acyl-carrier-protein] synthase II: LEN_3271.
(2) Acetoacetyl-[acp] => (3R)-3-Hydroxybutanoyl-[acyl-carrier protein]. (3R)-3-Hydroxybutanoyl-[acyl-carrier protein] + NADP+ <=> Acetoacetyl-[acp] + NADPH + H+ (R04533, EC 1.1.1.100). Catalysed by 3-oxoacyl-[acyl-carrier protein] reductase: LEN_0405, LEN_0468, LEN_0697, LEN_2373, LEN_2597, LEN_2855, fabG (LEN_3273).
(3) (3R)-3-Hydroxybutanoyl-[acyl-carrier protein] => But-2-enoyl-[acyl-carrier protein]. (3R)-3-Hydroxybutanoyl-[acyl-carrier protein] <=> But-2-enoyl-[acyl-carrier protein] + H2O (R04428, EC 4.2.1.59). Catalysed by 3-hydroxyacyl-[acyl-carrier-protein] dehydratase: LEN_1733.
(4) But-2-enoyl-[acyl-carrier protein] => Butyryl-[acp]. Butyryl-[acp] + NAD+ <=> But-2-enoyl-[acyl-carrier protein] + NADH + H+ (R04429, EC 1.3.1.9). Catalysed by enoyl-[acyl-carrier protein] reductase / trans-2-enoyl-CoA reductase (NAD+): fabI (LEN_4374).
(5) Butyryl-[acp] + Malonyl-[acyl-carrier protein] => 3-Oxohexanoyl-[acp]. Butyryl-[acp] + Malonyl-[acyl-carrier protein] <=> 3-Oxohexanoyl-[acp] + CO2 + Acyl-carrier protein (R04952, EC 2.3.1.179, 2.3.1.41). Catalysed by 3-oxoacyl-[acyl-carrier-protein] synthase I: LEN_0472; 3-oxoacyl-[acyl-carrier-protein] synthase II: LEN_3271.
(6) 3-Oxohexanoyl-[acp] => (3R)-3-Hydroxyhexanoyl-[acyl-carrier protein]. (3R)-3-Hydroxyhexanoyl-[acyl-carrier protein] + NADP+ <=> 3-Oxohexanoyl-[acp] + NADPH + H+ (R04953, EC 1.1.1.100). Catalysed by 3-oxoacyl-[acyl-carrier protein] reductase: LEN_0405, LEN_0468, LEN_0697, LEN_2373, LEN_2597, LEN_2855, fabG.
(7) (3R)-3-Hydroxyhexanoyl-[acyl-carrier protein] => trans-Hex-2-enoyl-[acp]. (3R)-3-Hydroxyhexanoyl-[acyl-carrier protein] <=> trans-Hex-2-enoyl-[acp] + H2O (R04954, EC 4.2.1.59). Catalysed by 3-hydroxyacyl-[acyl-carrier-protein] dehydratase: LEN_1733.
(8) trans-Hex-2-enoyl-[acp] => Hexanoyl-[acp]. Hexanoyl-[acp] + NAD+ <=> trans-Hex-2-enoyl-[acp] + NADH + H+ (R04955, EC 1.3.1.9). Catalysed by enoyl-[acyl-carrier protein] reductase / trans-2-enoyl-CoA reductase (NAD+): fabI.
(9) Hexanoyl-[acp] + Malonyl-[acyl-carrier protein] => 3-Oxooctanoyl-[acp]. Hexanoyl-[acp] + Malonyl-[acyl-carrier protein] <=> 3-Oxooctanoyl-[acp] + CO2 + Acyl-carrier protein (R04957, EC 2.3.1.179, 2.3.1.41). Catalysed by 3-oxoacyl-[acyl-carrier-protein] synthase I: LEN_0472; 3-oxoacyl-[acyl-carrier-protein] synthase II: LEN_3271.
(10) 3-Oxooctanoyl-[acp] => (3R)-3-Hydroxyoctanoyl-[acyl-carrier protein]. (3R)-3-Hydroxyoctanoyl-[acyl-carrier protein] + NADP+ <=> 3-Oxooctanoyl-[acp] + NADPH + H+ (R04536, EC 1.1.1.100). Catalysed by 3-oxoacyl-[acyl-carrier protein] reductase: LEN_0405, LEN_0468, LEN_0697, LEN_2373, LEN_2597, LEN_2855, fabG.
(11) (3R)-3-Hydroxyoctanoyl-[acyl-carrier protein] => trans-Oct-2-enoyl-[acp]. (3R)-3-Hydroxyoctanoyl-[acyl-carrier protein] <=> trans-Oct-2-enoyl-[acp] + H2O (R04537, EC 4.2.1.59). Catalysed by 3-hydroxyacyl-[acyl-carrier-protein] dehydratase: LEN_1733.
(12) trans-Oct-2-enoyl-[acp] => Octanoyl-[acp]. Octanoyl-[acp] + NAD+ <=> trans-Oct-2-enoyl-[acp] + NADH + H+ (R04958, EC 1.3.1.9). Catalysed by enoyl-[acyl-carrier protein] reductase / trans-2-enoyl-CoA reductase (NAD+): fabI.
(13) Octanoyl-[acp] + Malonyl-[acyl-carrier protein] => 3-Oxodecanoyl-[acp]. Octanoyl-[acp] + Malonyl-[acyl-carrier protein] <=> 3-Oxodecanoyl-[acp] + CO2 + Acyl-carrier protein (R04960, EC 2.3.1.179, 2.3.1.41). Catalysed by 3-oxoacyl-[acyl-carrier-protein] synthase I: LEN_0472; 3-oxoacyl-[acyl-carrier-protein] synthase II: LEN_3271.
(14) 3-Oxodecanoyl-[acp] => (3R)-3-Hydroxydecanoyl-[acyl-carrier protein]. (3R)-3-Hydroxydecanoyl-[acyl-carrier protein] + NADP+ <=> 3-Oxodecanoyl-[acp] + NADPH (R04534, EC 1.1.1.100). Catalysed by 3-oxoacyl-[acyl-carrier protein] reductase: LEN_0405, LEN_0468, LEN_0697, LEN_2373, LEN_2597, LEN_2855, fabG.
(15) (3R)-3-Hydroxydecanoyl-[acyl-carrier protein] => trans-Dec-2-enoyl-[acp]. (3R)-3-Hydroxydecanoyl-[acyl-carrier protein] <=> trans-Dec-2-enoyl-[acp] + H2O (R04535, EC 4.2.1.59). Catalysed by 3-hydroxyacyl-[acyl-carrier-protein] dehydratase: LEN_1733.
(16) trans-Dec-2-enoyl-[acp] => Decanoyl-[acp]. Decanoyl-[acp] + NAD+ <=> trans-Dec-2-enoyl-[acp] + NADH + H+ (R04961, EC 1.3.1.9). Catalysed by enoyl-[acyl-carrier protein] reductase / trans-2-enoyl-CoA reductase (NAD+): fabI.
(17) Decanoyl-[acp] + Malonyl-[acyl-carrier protein] => 3-Oxododecanoyl-[acp]. Decanoyl-[acp] + Malonyl-[acyl-carrier protein] <=> 3-Oxododecanoyl-[acp] + CO2 + Acyl-carrier protein (R04963, EC 2.3.1.179, 2.3.1.41). Catalysed by 3-oxoacyl-[acyl-carrier-protein] synthase I: LEN_0472; 3-oxoacyl-[acyl-carrier-protein] synthase II: LEN_3271.
(18) 3-Oxododecanoyl-[acp] => (3R)-3-Hydroxydodecanoyl-[acyl-carrier protein]. (3R)-3-Hydroxydodecanoyl-[acyl-carrier protein] + NADP+ <=> 3-Oxododecanoyl-[acp] + NADPH + H+ (R04964, EC 1.1.1.100). Catalysed by 3-oxoacyl-[acyl-carrier protein] reductase: LEN_0405, LEN_0468, LEN_0697, LEN_2373, LEN_2597, LEN_2855, fabG.
(19) (3R)-3-Hydroxydodecanoyl-[acyl-carrier protein] => trans-Dodec-2-enoyl-[acp]. (3R)-3-Hydroxydodecanoyl-[acyl-carrier protein] <=> trans-Dodec-2-enoyl-[acp] + H2O (R04965, EC 4.2.1.59). Catalysed by 3-hydroxyacyl-[acyl-carrier-protein] dehydratase: LEN_1733.
(20) trans-Dodec-2-enoyl-[acp] => Dodecanoyl-[acyl-carrier protein]. Dodecanoyl-[acyl-carrier protein] + NAD+ <=> trans-Dodec-2-enoyl-[acp] + NADH + H+ (R04724, EC 1.3.1.9). Catalysed by enoyl-[acyl-carrier protein] reductase / trans-2-enoyl-CoA reductase (NAD+): fabI.
(21) Dodecanoyl-[acyl-carrier protein] + Malonyl-[acyl-carrier protein] => 3-Oxotetradecanoyl-[acp]. Dodecanoyl-[acyl-carrier protein] + Malonyl-[acyl-carrier protein] <=> 3-Oxotetradecanoyl-[acp] + CO2 + Acyl-carrier protein (R04726, EC 2.3.1.179, 2.3.1.41). Catalysed by 3-oxoacyl-[acyl-carrier-protein] synthase I: LEN_0472; 3-oxoacyl-[acyl-carrier-protein] synthase II: LEN_3271.
(22) 3-Oxotetradecanoyl-[acp] => (3R)-3-Hydroxytetradecanoyl-[acyl-carrier protein]. (3R)-3-Hydroxytetradecanoyl-[acyl-carrier protein] + NADP+ <=> 3-Oxotetradecanoyl-[acp] + NADPH + H+ (R04566, EC 1.1.1.100). Catalysed by 3-oxoacyl-[acyl-carrier protein] reductase: LEN_0405, LEN_0468, LEN_0697, LEN_2373, LEN_2597, LEN_2855, fabG.
(23) (3R)-3-Hydroxytetradecanoyl-[acyl-carrier protein] => trans-Tetradec-2-enoyl-[acp]. (3R)-3-Hydroxytetradecanoyl-[acyl-carrier protein] <=> trans-Tetradec-2-enoyl-[acp] + H2O (R04568, EC 4.2.1.59). Catalysed by 3-hydroxyacyl-[acyl-carrier-protein] dehydratase: LEN_1733.
(24) trans-Tetradec-2-enoyl-[acp] => Tetradecanoyl-[acp]. Tetradecanoyl-[acp] + NAD+ <=> trans-Tetradec-2-enoyl-[acp] + NADH + H+ (R04966, EC 1.3.1.9). Catalysed by enoyl-[acyl-carrier protein] reductase / trans-2-enoyl-CoA reductase (NAD+): fabI.
(25) Tetradecanoyl-[acp] + Malonyl-[acyl-carrier protein] => 3-Oxohexadecanoyl-[acp]. Tetradecanoyl-[acp] + Malonyl-[acyl-carrier protein] <=> 3-Oxohexadecanoyl-[acp] + CO2 + Acyl-carrier protein (R04968, EC 2.3.1.179, 2.3.1.41). Catalysed by 3-oxoacyl-[acyl-carrier-protein] synthase I: LEN_0472; 3-oxoacyl-[acyl-carrier-protein] synthase II: LEN_3271.
(26) 3-Oxohexadecanoyl-[acp] => (3R)-3-Hydroxypalmitoyl-[acyl-carrier protein]. (3R)-3-Hydroxypalmitoyl-[acyl-carrier protein] + NADP+ <=> 3-Oxohexadecanoyl-[acp] + NADPH + H+ (R04543, EC 1.1.1.100). Catalysed by 3-oxoacyl-[acyl-carrier protein] reductase: LEN_0405, LEN_0468, LEN_0697, LEN_2373, LEN_2597, LEN_2855, fabG.
(27) (3R)-3-Hydroxypalmitoyl-[acyl-carrier protein] => trans-Hexadec-2-enoyl-[acp]. (3R)-3-Hydroxypalmitoyl-[acyl-carrier protein] <=> trans-Hexadec-2-enoyl-[acp] + H2O (R04544, EC 4.2.1.59). Catalysed by 3-hydroxyacyl-[acyl-carrier-protein] dehydratase: LEN_1733.
(28) trans-Hexadec-2-enoyl-[acp] => Hexadecanoyl-[acp]. Hexadecanoyl-[acp] + NAD+ <=> trans-Hexadec-2-enoyl-[acp] + NADH + H+ (R04969, EC 1.3.1.9). Catalysed by enoyl-[acyl-carrier protein] reductase / trans-2-enoyl-CoA reductase (NAD+): fabI.

[beta-Oxidation (module M00087, complete in this genome)]
(1) Palmitoyl-CoA => trans-Hexadec-2-enoyl-CoA. Palmitoyl-CoA + FAD <=> trans-Hexadec-2-enoyl-CoA + FADH2 (R01279, EC 1.3.8.7, 1.3.99.-). Catalysed by acyl-CoA dehydrogenase: LEN_2704; acyl-CoA dehydrogenase: LEN_3817.
(2) trans-Hexadec-2-enoyl-CoA <=> (S)-3-Hydroxyhexadecanoyl-CoA. (S)-3-Hydroxyhexadecanoyl-CoA <=> trans-Hexadec-2-enoyl-CoA + H2O (R04738, EC 4.2.1.17). Catalysed by 3-hydroxyacyl-CoA dehydrogenase / enoyl-CoA hydratase / 3-hydroxybutyryl-CoA epimerase: LEN_3265.
(3) (S)-3-Hydroxyhexadecanoyl-CoA <=> 3-Oxopalmitoyl-CoA. (S)-3-Hydroxyhexadecanoyl-CoA + NAD+ <=> 3-Oxopalmitoyl-CoA + NADH + H+ (R04737, EC 1.1.1.35). Catalysed by 3-hydroxyacyl-CoA dehydrogenase / enoyl-CoA hydratase / 3-hydroxybutyryl-CoA epimerase: LEN_3265; 3-hydroxyacyl-CoA dehydrogenase: LEN_2117.
(4) 3-Oxopalmitoyl-CoA <=> Tetradecanoyl-CoA + Acetyl-CoA. Tetradecanoyl-CoA + Acetyl-CoA <=> CoA + 3-Oxopalmitoyl-CoA (R03991, EC 2.3.1.16). Catalysed by acetyl-CoA acyltransferase: LEN_2116.
(5) Tetradecanoyl-CoA => trans-Tetradec-2-enoyl-CoA. Tetradecanoyl-CoA + FAD <=> trans-Tetradec-2-enoyl-CoA + FADH2 (R03990, EC 1.3.8.7, 1.3.99.-). Catalysed by acyl-CoA dehydrogenase: LEN_2704; acyl-CoA dehydrogenase: LEN_3817.
(6) trans-Tetradec-2-enoyl-CoA <=> (S)-3-Hydroxytetradecanoyl-CoA. (S)-3-Hydroxytetradecanoyl-CoA <=> trans-Tetradec-2-enoyl-CoA + H2O (R04740, EC 4.2.1.17). Catalysed by 3-hydroxyacyl-CoA dehydrogenase / enoyl-CoA hydratase / 3-hydroxybutyryl-CoA epimerase: LEN_3265.
(7) (S)-3-Hydroxytetradecanoyl-CoA <=> 3-Oxotetradecanoyl-CoA. (S)-3-Hydroxytetradecanoyl-CoA + NAD+ <=> 3-Oxotetradecanoyl-CoA + NADH (R04739, EC 1.1.1.35). Catalysed by 3-hydroxyacyl-CoA dehydrogenase / enoyl-CoA hydratase / 3-hydroxybutyryl-CoA epimerase: LEN_3265; 3-hydroxyacyl-CoA dehydrogenase: LEN_2117.
(8) 3-Oxotetradecanoyl-CoA <=> Lauroyl-CoA + Acetyl-CoA. Lauroyl-CoA + Acetyl-CoA <=> CoA + 3-Oxotetradecanoyl-CoA (R03858, EC 2.3.1.16). Catalysed by acetyl-CoA acyltransferase: LEN_2116.
(9) Lauroyl-CoA => 2-trans-Dodecenoyl-CoA. Lauroyl-CoA + FAD <=> 2-trans-Dodecenoyl-CoA + FADH2 (R03857, EC 1.3.8.7, 1.3.99.-). Catalysed by acyl-CoA dehydrogenase: LEN_2704; acyl-CoA dehydrogenase: LEN_3817.
(10) 2-trans-Dodecenoyl-CoA <=> (S)-3-Hydroxydodecanoyl-CoA. (S)-3-Hydroxydodecanoyl-CoA <=> 2-trans-Dodecenoyl-CoA + H2O (R04170, EC 4.2.1.17). Catalysed by 3-hydroxyacyl-CoA dehydrogenase / enoyl-CoA hydratase / 3-hydroxybutyryl-CoA epimerase: LEN_3265.
(11) (S)-3-Hydroxydodecanoyl-CoA <=> 3-Oxododecanoyl-CoA. (S)-3-Hydroxydodecanoyl-CoA + NAD+ <=> 3-Oxododecanoyl-CoA + NADH + H+ (R04741, EC 1.1.1.35). Catalysed by 3-hydroxyacyl-CoA dehydrogenase / enoyl-CoA hydratase / 3-hydroxybutyryl-CoA epimerase: LEN_3265; 3-hydroxyacyl-CoA dehydrogenase: LEN_2117.
(12) 3-Oxododecanoyl-CoA <=> Decanoyl-CoA + Acetyl-CoA. Decanoyl-CoA + Acetyl-CoA <=> CoA + 3-Oxododecanoyl-CoA (R04742, EC 2.3.1.16). Catalysed by acetyl-CoA acyltransferase: LEN_2116.
(13) Decanoyl-CoA => trans-Dec-2-enoyl-CoA. Decanoyl-CoA + FAD <=> trans-Dec-2-enoyl-CoA + FADH2 (R04754, EC 1.3.8.7, 1.3.99.-). Catalysed by acyl-CoA dehydrogenase: LEN_2704; acyl-CoA dehydrogenase: LEN_3817.
(14) trans-Dec-2-enoyl-CoA <=> (S)-Hydroxydecanoyl-CoA. (S)-Hydroxydecanoyl-CoA <=> trans-Dec-2-enoyl-CoA + H2O (R04744, EC 4.2.1.17). Catalysed by 3-hydroxyacyl-CoA dehydrogenase / enoyl-CoA hydratase / 3-hydroxybutyryl-CoA epimerase: LEN_3265.
(15) (S)-Hydroxydecanoyl-CoA <=> 3-Oxodecanoyl-CoA. (S)-Hydroxydecanoyl-CoA + NAD+ <=> 3-Oxodecanoyl-CoA + NADH + H+ (R04743, EC 1.1.1.35). Catalysed by 3-hydroxyacyl-CoA dehydrogenase: LEN_2117.
(16) 3-Oxodecanoyl-CoA <=> Octanoyl-CoA + Acetyl-CoA. Octanoyl-CoA + Acetyl-CoA <=> CoA + 3-Oxodecanoyl-CoA (R03778, EC 2.3.1.16). Catalysed by acetyl-CoA acyltransferase: LEN_2116.
(17) Octanoyl-CoA => trans-Oct-2-enoyl-CoA. Octanoyl-CoA + FAD <=> trans-Oct-2-enoyl-CoA + FADH2 (R03777, EC 1.3.8.7, 1.3.99.-). Catalysed by acyl-CoA dehydrogenase: LEN_2704; acyl-CoA dehydrogenase: LEN_3817.
(18) trans-Oct-2-enoyl-CoA <=> (S)-3-Hydroxyoctanoyl-CoA. (S)-3-Hydroxyoctanoyl-CoA <=> trans-Oct-2-enoyl-CoA + H2O (R04746, EC 4.2.1.17). Catalysed by 3-hydroxyacyl-CoA dehydrogenase / enoyl-CoA hydratase / 3-hydroxybutyryl-CoA epimerase: LEN_3265.
(19) (S)-3-Hydroxyoctanoyl-CoA <=> 3-Oxooctanoyl-CoA. (S)-3-Hydroxyoctanoyl-CoA + NAD+ <=> 3-Oxooctanoyl-CoA + NADH + H+ (R04745, EC 1.1.1.35). Catalysed by 3-hydroxyacyl-CoA dehydrogenase / enoyl-CoA hydratase / 3-hydroxybutyryl-CoA epimerase: LEN_3265; 3-hydroxyacyl-CoA dehydrogenase: LEN_2117.
(20) 3-Oxooctanoyl-CoA <=> Hexanoyl-CoA + Acetyl-CoA. Hexanoyl-CoA + Acetyl-CoA <=> CoA + 3-Oxooctanoyl-CoA (R04747, EC 2.3.1.16). Catalysed by acetyl-CoA acyltransferase: LEN_2116.
(21) Hexanoyl-CoA => trans-Hex-2-enoyl-CoA. Hexanoyl-CoA + FAD <=> trans-Hex-2-enoyl-CoA + FADH2 (R04751, EC 1.3.8.7, 1.3.99.-). Catalysed by acyl-CoA dehydrogenase: LEN_2704; acyl-CoA dehydrogenase: LEN_3817.
(22) trans-Hex-2-enoyl-CoA <=> (S)-Hydroxyhexanoyl-CoA. (S)-Hydroxyhexanoyl-CoA <=> trans-Hex-2-enoyl-CoA + H2O (R04749, EC 4.2.1.17). Catalysed by 3-hydroxyacyl-CoA dehydrogenase / enoyl-CoA hydratase / 3-hydroxybutyryl-CoA epimerase: LEN_3265.
(23) (S)-Hydroxyhexanoyl-CoA <=> 3-Oxohexanoyl-CoA. (S)-Hydroxyhexanoyl-CoA + NAD+ <=> 3-Oxohexanoyl-CoA + NADH + H+ (R04748, EC 1.1.1.35). Catalysed by 3-hydroxyacyl-CoA dehydrogenase / enoyl-CoA hydratase / 3-hydroxybutyryl-CoA epimerase: LEN_3265; 3-hydroxyacyl-CoA dehydrogenase: LEN_2117.
(24) 3-Oxohexanoyl-CoA <=> Butanoyl-CoA + Acetyl-CoA. Acetyl-CoA + Butanoyl-CoA <=> CoA + 3-Oxohexanoyl-CoA (R01177, EC 2.3.1.16, 2.3.1.9). Catalysed by acetyl-CoA C-acetyltransferase: LEN_0412, LEN_3032; acetyl-CoA acyltransferase: LEN_2116.
(25) Butanoyl-CoA <=> Crotonoyl-CoA. Butanoyl-CoA + FAD <=> FADH2 + Crotonoyl-CoA (R01175, EC 1.3.8.7, 1.3.99.-). Catalysed by acyl-CoA dehydrogenase: LEN_2704; acyl-CoA dehydrogenase: LEN_3817.
(26) Crotonoyl-CoA <=> (S)-3-Hydroxybutanoyl-CoA. (S)-3-Hydroxybutanoyl-CoA <=> Crotonoyl-CoA + H2O (R03026, EC 4.2.1.17). Catalysed by 3-hydroxyacyl-CoA dehydrogenase / enoyl-CoA hydratase / 3-hydroxybutyryl-CoA epimerase: LEN_3265.
(27) (S)-3-Hydroxybutanoyl-CoA <=> Acetoacetyl-CoA. (S)-3-Hydroxybutanoyl-CoA + NAD+ <=> Acetoacetyl-CoA + NADH + H+ (R01975, EC 1.1.1.35). Catalysed by 3-hydroxyacyl-CoA dehydrogenase / enoyl-CoA hydratase / 3-hydroxybutyryl-CoA epimerase: LEN_3265; 3-hydroxyacyl-CoA dehydrogenase: LEN_2117.
(28) Acetoacetyl-CoA <=> Acetyl-CoA. 2 Acetyl-CoA <=> CoA + Acetoacetyl-CoA (R00238, EC 2.3.1.16, 2.3.1.9). Catalysed by acetyl-CoA C-acetyltransferase: LEN_0412, LEN_3032; acetyl-CoA acyltransferase: LEN_2116.

[Fatty acid biosynthesis, initiation (module M00082, complete in this genome)]
(1) Acetyl-CoA => Malonyl-CoA. ATP + Acetyl-CoA + HCO3- <=> ADP + Orthophosphate + Malonyl-CoA (R00742, EC 6.4.1.2). Catalysed by acetyl-CoA carboxylase, biotin carboxylase subunit: accC (LEN_4180); acetyl-CoA carboxylase carboxyl transferase subunit alpha: accA (LEN_1726); acetyl-CoA carboxylase carboxyl transferase subunit beta: accD (LEN_2889); acetyl-CoA carboxylase biotin carboxyl carrier protein: LEN_4179.
(2) Malonyl-CoA => Malonyl-[acyl-carrier protein]. Malonyl-CoA + Acyl-carrier protein <=> CoA + Malonyl-[acyl-carrier protein] (R01626, EC 2.3.1.39). Catalysed by [acyl-carrier-protein] S-malonyltransferase: LEN_2511, fabD (LEN_3274).
(3) From the substrate of step 1: Acetyl-CoA => Acetyl-[acyl-carrier protein]. Reaction R01624. No gene is listed for this step.
(4) Acetyl-[acyl-carrier protein] + Malonyl-[acyl-carrier protein] => Acetoacetyl-[acp]. Reaction R04355 (LEN_0472, LEN_3271), as in step 1 of module M00083.
Alternative to steps 3-4: Acetyl-CoA + Malonyl-[acyl-carrier protein] => Acetoacetyl-[acp]. Acetyl-CoA + Malonyl-[acyl-carrier protein] <=> Acetoacetyl-[acp] + CoA + CO2 (R10707, EC 2.3.1.180). Catalysed by 3-oxoacyl-[acyl-carrier-protein] synthase III: LEN_1512, fabH (LEN_3276).

[Further reactions]
Hexadecanoic acid => Palmitoyl-CoA. ATP + Hexadecanoic acid + CoA <=> AMP + Palmitoyl-CoA + Diphosphate (R01280, EC 6.2.1.3). Catalysed by long-chain-fatty-acid---CoA ligase: LEN_2756, fadD (LEN_4368).
Hexadecanoyl-[acp] => 3-Oxostearoyl-[acp]. Hexadecanoyl-[acp] + Malonyl-[acyl-carrier protein] <=> 3-Oxostearoyl-[acp] + Acyl-carrier protein + CO2 (R07762, EC 2.3.1.179, 2.3.1.41). Catalysed by 3-oxoacyl-[acyl-carrier-protein] synthase I: LEN_0472; 3-oxoacyl-[acyl-carrier-protein] synthase II: LEN_3271.
3-Oxostearoyl-[acp] => (3R)-3-Hydroxyoctadecanoyl-[acyl-carrier protein]. 3-Oxostearoyl-[acp] + NADPH + H+ <=> (3R)-3-Hydroxyoctadecanoyl-[acyl-carrier protein] + NADP+ (R07763, EC 1.1.1.100). Catalysed by 3-oxoacyl-[acyl-carrier protein] reductase: LEN_0405, LEN_0468, LEN_0697, LEN_2373, LEN_2597, LEN_2855, fabG.
(3R)-3-Hydroxyoctadecanoyl-[acyl-carrier protein] => (2E)-Octadecenoyl-[acp]. (3R)-3-Hydroxyoctadecanoyl-[acyl-carrier protein] <=> (2E)-Octadecenoyl-[acp] + H2O (R07764, EC 2.3.1.-, 4.2.1.-). Catalysed by 3-hydroxyacyl-[acyl-carrier-protein] dehydratase: LEN_1733.
Links Stearoyl-CoA and Oleoyl-CoA. Stearoyl-CoA + 2 Ferrocytochrome b5 + Oxygen + 2 H+ <=> Oleoyl-CoA + 2 Ferricytochrome b5 + 2 H2O (R02222, EC 1.14.19.1). Catalysed by stearoyl-CoA desaturase (Delta-9 desaturase): LEN_0359, LEN_2462.
Links Stearoyl-CoA and Oleoyl-CoA. Stearoyl-CoA + NADPH + H+ + Oxygen <=> Oleoyl-CoA + NADP+ + 2 H2O (R12048, EC 1.14.19.-). Catalysed by NADPH-dependent stearoyl-CoA 9-desaturase: LEN_0825; stearoyl-CoA 9-desaturase NADPH oxidoreductase: LEN_0824.

[Modules complete in this genome]
beta-Oxidation, acyl-CoA synthesis (M00086)
Fatty acid biosynthesis, initiation (M00082)
Fatty acid biosynthesis, elongation (M00083)
beta-Oxidation (M00087)
